A KEGG organism pathway
Organism: Natrinema zhouii (Prokaryotes > Archaea > Methanobacteriota > Natrinema)
The steps and any description are KEGG's general ones. This genome's genes are matched to them by orthology.

Reaction sequence 1
1) ADP => dADP. dADP + Thioredoxin disulfide + H2O <=> Thioredoxin + ADP (R02017, EC 1.17.4.1). Catalysed by ribonucleoside-diphosphate reductase alpha chain: HYG81_04755; ribonucleoside-diphosphate reductase beta chain: HYG81_06780, HYG81_11940.
2) dADP <=> dATP. ATP + dADP <=> ADP + dATP (R01137, EC 2.7.4.6). Catalysed by nucleoside-diphosphate kinase: ndk (HYG81_00945).
3) New starting compound: GDP => dGDP. dGDP + Thioredoxin disulfide + H2O <=> GDP + Thioredoxin (R02019, EC 1.17.4.1). Catalysed by ribonucleoside-diphosphate reductase alpha chain: HYG81_04755; ribonucleoside-diphosphate reductase beta chain: HYG81_06780, HYG81_11940.
4) dGDP <=> dGTP. ATP + dGDP <=> ADP + dGTP (R01857, EC 2.7.4.6). Catalysed by nucleoside-diphosphate kinase: ndk.
5) New starting compound: CDP => dCDP. dCDP + Thioredoxin disulfide + H2O <=> Thioredoxin + CDP (R02024, EC 1.17.4.1). Catalysed by ribonucleoside-diphosphate reductase alpha chain: HYG81_04755; ribonucleoside-diphosphate reductase beta chain: HYG81_06780, HYG81_11940.
6) dCDP <=> dCTP. ATP + dCDP <=> ADP + dCTP (R02326, EC 2.7.4.6). Catalysed by nucleoside-diphosphate kinase: ndk.
7) New starting compound: UDP <=> dUDP. dUDP + Thioredoxin disulfide + H2O <=> Thioredoxin + UDP (R02018, EC 1.17.4.1). Catalysed by ribonucleoside-diphosphate reductase alpha chain: HYG81_04755; ribonucleoside-diphosphate reductase beta chain: HYG81_06780, HYG81_11940.
8) dUDP <=> dUTP. ATP + dUDP <=> ADP + dUTP (R02331, EC 2.7.4.6). Catalysed by nucleoside-diphosphate kinase: ndk.

Reaction sequence 2
1) UDP <=> dUDP. Reaction R02018 (HYG81_04755, HYG81_06780, HYG81_11940), as in step 7 of reaction sequence 1.
2) dUDP <=> dUTP. Reaction R02331 (ndk), as in step 8 of reaction sequence 1.
3) dUTP => dUMP. dUTP + H2O <=> dUMP + Diphosphate (R02100, EC 3.6.1.23). Catalysed by dUTP diphosphatase: HYG81_08290.
4) dUMP => dTMP. dUMP + 5,10-Methylenetetrahydrofolate <=> Dihydrofolate + dTMP (R02101, EC 2.1.1.45). Catalysed by thymidylate synthase: thyA (HYG81_14240).
5) dTMP => dTDP. ATP + dTMP <=> ADP + dTDP (R02094, EC 2.7.4.9). Catalysed by dTMP kinase: tmk (HYG81_17910).
6) dTDP <=> dTTP. ATP + dTDP <=> ADP + dTTP (R02093, EC 2.7.4.6). Catalysed by nucleoside-diphosphate kinase: ndk.

Reaction sequence 3
1) UMP <=> UDP. ATP + UMP <=> ADP + UDP (R00158, EC 2.7.4.22). Catalysed by uridylate kinase: pyrH (HYG81_08490).
2) UDP <=> UTP. ATP + UDP <=> ADP + UTP (R00156, EC 2.7.4.6). Catalysed by nucleoside-diphosphate kinase: ndk.
3) UTP => CTP. ATP + UTP + Ammonia <=> ADP + Orthophosphate + CTP (R00571, EC 6.3.4.2). Catalysed by CTP synthase: pyrG (HYG81_12180). Alternatively: ATP + UTP + L-Glutamine + H2O <=> ADP + Orthophosphate + CTP + L-Glutamate (R00573, EC 6.3.4.2). Catalysed by CTP synthase: pyrG.
4) CTP <=> CDP. ATP + CDP <=> ADP + CTP (R00570, EC 2.7.4.6). Catalysed by nucleoside-diphosphate kinase: ndk.

Reaction sequence 4
1) IMP => N6-(1,2-Dicarboxyethyl)-AMP. GTP + IMP + L-Aspartate <=> GDP + Orthophosphate + N6-(1,2-Dicarboxyethyl)-AMP (R01135, EC 6.3.4.4). Catalysed by adenylosuccinate synthase: HYG81_16065.
2) N6-(1,2-Dicarboxyethyl)-AMP => AMP. N6-(1,2-Dicarboxyethyl)-AMP <=> Fumarate + AMP (R01083, EC 4.3.2.2). Catalysed by adenylosuccinate lyase: purB (HYG81_13175).
3) AMP <=> ADP. ATP + AMP <=> 2 ADP (R00127, EC 2.7.4.3). Catalysed by adenylate kinase: HYG81_05790; adenylate kinase: HYG81_00875.
4) ADP <=> ATP. ATP + NDP <=> ADP + Nucleoside triphosphate (R00331, EC 2.7.4.6). Catalysed by nucleoside-diphosphate kinase: ndk.

Reaction sequence 5 (genes listed for only part of it)
1) IMP => Xanthosine 5'-phosphate. IMP + NAD+ + H2O <=> Xanthosine 5'-phosphate + NADH + H+ (R01130, EC 1.1.1.205). Catalysed by IMP dehydrogenase: guaB (HYG81_00725).
2) Xanthosine 5'-phosphate => GMP. ATP + Xanthosine 5'-phosphate + Ammonia <=> AMP + Diphosphate + GMP (R01230, EC 6.3.5.2). Catalysed by GMP synthase (glutamine-hydrolysing): HYG81_10425, guaA (HYG81_12185), HYG81_16230, HYG81_19455. Alternatively: ATP + Xanthosine 5'-phosphate + L-Glutamine + H2O <=> AMP + Diphosphate + GMP + L-Glutamate (R01231, EC 6.3.5.2). Catalysed by GMP synthase (glutamine-hydrolysing): HYG81_10425, guaA, HYG81_16230, HYG81_19455.
3) GMP <=> GDP. Reaction R00332. No gene is listed for this step.
4) GDP <=> GTP. ATP + GDP <=> ADP + GTP (R00330, EC 2.7.4.6). Catalysed by nucleoside-diphosphate kinase: ndk.

Further reactions
* IMP => Inosine. IMP + H2O <=> Inosine + Orthophosphate (R01126, EC 3.1.3.5). Catalysed by 5'/3'-nucleotidase: surE (HYG81_16295), surE (HYG81_17355).
* AMP => Adenosine. AMP + H2O <=> Adenosine + Orthophosphate (R00183, EC 3.1.3.5). Catalysed by 5'/3'-nucleotidase: surE.
* GMP => Guanosine. GMP + H2O <=> Guanosine + Orthophosphate (R01227, EC 3.1.3.5). Catalysed by 5'/3'-nucleotidase: surE.
* Guanosine <=> Guanine. Guanosine + Orthophosphate <=> Guanine + alpha-D-Ribose 1-phosphate (R02147, EC 2.4.2.15). Catalysed by guanosine phosphorylase: HYG81_12615.
* Adenine <=> AMP. AMP + Diphosphate <=> Adenine + 5-Phospho-alpha-D-ribose 1-diphosphate (R00190, EC 2.4.2.7). Catalysed by adenine phosphoribosyltransferase: HYG81_06920, HYG81_17435.
* dGMP => Deoxyguanosine. dGMP + H2O <=> Deoxyguanosine + Orthophosphate (R01968, EC 3.1.3.5). Catalysed by 5'/3'-nucleotidase: surE.
* Uracil => UMP. UMP + Diphosphate <=> Uracil + 5-Phospho-alpha-D-ribose 1-diphosphate (R00966, EC 2.4.2.9). Catalysed by uracil phosphoribosyltransferase: upp (HYG81_10365).
* UMP => Uridine. UMP + H2O <=> Uridine + Orthophosphate (R00963, EC 3.1.3.5). Catalysed by 5'/3'-nucleotidase: surE.
* Uridine => UMP. ATP + Uridine <=> ADP + UMP (R00964, EC 2.7.1.48). Catalysed by uridine kinase: udk (HYG81_07075).
* Uridine => UMP. GTP + Uridine <=> GDP + UMP (R00968, EC 2.7.1.48). Catalysed by uridine kinase: udk.
* Uridine <=> Uracil. Uridine + Orthophosphate <=> Uracil + alpha-D-Ribose 1-phosphate (R01876, EC 2.4.2.3). Catalysed by uridine phosphorylase: HYG81_04395.
* CMP => Cytidine. CMP + H2O <=> Cytidine + Orthophosphate (R00511, EC 3.1.3.5). Catalysed by 5'/3'-nucleotidase: surE.
* Cytidine => CMP. ATP + Cytidine <=> ADP + CMP (R00513, EC 2.7.1.48). Catalysed by uridine kinase: udk.
* CMP <=> CDP. ATP + CMP <=> ADP + CDP (R00512, EC 2.7.4.25). Catalysed by CMP/dCMP kinase: HYG81_00750, HYG81_05805.
* Cytidine => CMP. GTP + Cytidine <=> GDP + CMP (R00517, EC 2.7.1.48). Catalysed by uridine kinase: udk.
* Cytidine => Uridine. Cytidine + H2O <=> Uridine + Ammonia (R01878, EC 3.5.4.5). Catalysed by cytidine deaminase: cdd (HYG81_04385).
* dUMP => dUDP. ATP + dUMP <=> ADP + dUDP (R02098, EC 2.7.4.9). Catalysed by dTMP kinase: tmk.
* dUMP => Deoxyuridine. dUMP + H2O <=> Deoxyuridine + Orthophosphate (R02102, EC 3.1.3.5). Catalysed by 5'/3'-nucleotidase: surE.
* dCMP => Deoxycytidine. dCMP + H2O <=> Deoxycytidine + Orthophosphate (R01664, EC 3.1.3.5). Catalysed by 5'/3'-nucleotidase: surE.
* dCMP <=> dCDP. ATP + dCMP <=> ADP + dCDP (R01665, EC 2.7.4.25). Catalysed by CMP/dCMP kinase: HYG81_00750, HYG81_05805.
* Deoxycytidine => Deoxyuridine. Deoxycytidine + H2O <=> Deoxyuridine + Ammonia (R02485, EC 3.5.4.5). Catalysed by cytidine deaminase: cdd.
* dCTP => dUTP. dCTP + H2O <=> dUTP + Ammonia (R02325, EC 3.5.4.13). Catalysed by dCTP deaminase: dcd (HYG81_05030).
* dTMP => Thymidine. dTMP + H2O <=> Thymidine + Orthophosphate (R01569, EC 3.1.3.5). Catalysed by 5'/3'-nucleotidase: surE.
* Xanthosine 5'-phosphate => Xanthosine. Xanthosine 5'-phosphate + H2O <=> Xanthosine + Orthophosphate (R02719, EC 3.1.3.5). Catalysed by 5'/3'-nucleotidase: surE.
* XTP => Xanthosine 5'-phosphate. XTP + H2O <=> Xanthosine 5'-phosphate + Diphosphate (R02720, EC 3.6.1.66). Catalysed by XTP/dITP diphosphohydrolase: HYG81_07310.
* dIDP <=> dITP. ATP + dIDP <=> ADP + dITP (R03530, EC 2.7.4.6). Catalysed by nucleoside-diphosphate kinase: ndk.
* dITP => 2'-Deoxyinosine 5'-phosphate. dITP + H2O <=> 2'-Deoxyinosine 5'-phosphate + Diphosphate (R03531, EC 3.6.1.66). Catalysed by XTP/dITP diphosphohydrolase: HYG81_07310.
* 2'-Deoxyinosine 5'-phosphate => Deoxyinosine. 2'-Deoxyinosine 5'-phosphate + H2O <=> Deoxyinosine + Orthophosphate (R12958, EC 3.1.3.5). Catalysed by 5'/3'-nucleotidase: surE.
* XTP => XDP. XTP + H2O <=> XDP + Orthophosphate (R12589, EC 3.6.1.73). Catalysed by inosine/xanthosine triphosphatase: yjjX (HYG81_12430).
* ITP => IDP. ITP + H2O <=> IDP + Orthophosphate (R00719, EC 3.6.1.73). Catalysed by inosine/xanthosine triphosphatase: yjjX.
* IDP <=> ITP. ATP + IDP <=> ADP + ITP (R00722, EC 2.7.4.6). Catalysed by nucleoside-diphosphate kinase: ndk.
* dAMP <=> dADP. ATP + dAMP <=> ADP + dADP (R01547, EC 2.7.4.3). Catalysed by adenylate kinase: HYG81_05790; adenylate kinase: HYG81_00875.
* dAMP => Deoxyadenosine. dAMP + H2O <=> Deoxyadenosine + Orthophosphate (R02088, EC 3.1.3.5). Catalysed by 5'/3'-nucleotidase: surE.

Name of this pathway: Nucleotide metabolism - Natrinema zhouii
KEGG pathway nay01232
Class: Pathway map

Modules complete in this genome
* Adenine ribonucleotide biosynthesis, IMP => ADP,ATP (M00049)
* Pyrimidine ribonucleotide biosynthesis, UMP => UDP/UTP,CDP/CTP (M00052)
* Deoxyribonucleotide biosynthesis, ADP/GDP/CDP/UDP => dATP/dGTP/dCTP/dUTP (M00053)
* Pyrimidine deoxyribonucleotide biosynthesis, UDP => dTTP (M00938)
